Biosynthesis of cofactors - Trichosporon asahii var. asahii
KEGG pathway tasa01240
Organism: Trichosporon asahii var. asahii (Eukaryotes > Fungi > Basidiomycetes > Tremellomycetes)
Projected from a reference pathway through KEGG orthologs, so not all of it need apply to this organism.
Class: Pathway map

## Heme biosynthesis, animals and fungi, glycine => heme (module M00868, complete in this genome)
1. Glycine => 5-Aminolevulinate. Succinyl-CoA + Glycine <=> 5-Aminolevulinate + CoA + CO2 (R00830, EC 2.3.1.37). Catalysed by 5-aminolevulinate synthase: A1Q1_08006.
2. 5-Aminolevulinate => Porphobilinogen. 2 5-Aminolevulinate <=> Porphobilinogen + 2 H2O (R00036, EC 4.2.1.24). Catalysed by porphobilinogen synthase: A1Q1_06070.
3. Porphobilinogen => Hydroxymethylbilane. 4 Porphobilinogen + H2O <=> Hydroxymethylbilane + 4 Ammonia (R00084, EC 2.5.1.61). Catalysed by hydroxymethylbilane synthase: A1Q1_03899, A1Q1_03900.
4. Hydroxymethylbilane => Uroporphyrinogen III. Hydroxymethylbilane <=> Uroporphyrinogen III + H2O (R03165, EC 4.2.1.75). Catalysed by uroporphyrinogen-III synthase: A1Q1_01365.
5. Uroporphyrinogen III => Coproporphyrinogen III. Uroporphyrinogen III <=> Coproporphyrinogen III + 4 CO2 (R03197, EC 4.1.1.37). Catalysed by uroporphyrinogen decarboxylase: A1Q1_07354.
6. Coproporphyrinogen III => Protoporphyrinogen IX. Coproporphyrinogen III + Oxygen <=> Protoporphyrinogen IX + 2 CO2 + 2 H2O (R03220, EC 1.3.3.3). Catalysed by coproporphyrinogen III oxidase: A1Q1_02033.
7. Protoporphyrinogen IX => Protoporphyrin. Protoporphyrinogen IX + 3 Oxygen <=> Protoporphyrin + 3 Hydrogen peroxide (R03222, EC 1.3.3.4). Catalysed by protoporphyrinogen/coproporphyrinogen III oxidase: A1Q1_01372.
8. Protoporphyrin => Heme. Protoporphyrin + Fe2+ <=> Heme + 2 H+ (R00310, EC 4.98.1.1). Catalysed by protoporphyrin/coproporphyrin ferrochelatase: A1Q1_00872.

## Ubiquinone biosynthesis, eukaryotes, 4-hydroxybenzoate + polyprenyl-PP => ubiquinone (module M00128, complete in this genome)
1. 4-Hydroxybenzoate + all-trans-Polyprenyl diphosphate => 4-Hydroxy-3-polyprenylbenzoate. all-trans-Polyprenyl diphosphate + 4-Hydroxybenzoate <=> 4-Hydroxy-3-polyprenylbenzoate + Diphosphate (R05000, EC 2.5.1.39). Catalysed by 4-hydroxybenzoate polyprenyltransferase: A1Q1_04112.
2. 4-Hydroxy-3-polyprenylbenzoate => 3,4-Dihydroxy-5-polyprenylbenzoate. 4-Hydroxy-3-polyprenylbenzoate + 2 Reduced [2Fe-2S] ferredoxin + Oxygen + 2 H+ <=> 3,4-Dihydroxy-5-polyprenylbenzoate + 2 Oxidized [2Fe-2S] ferredoxin + H2O (R08770, EC 1.14.15.45). Catalysed by 4-hydroxy-3-polyprenylbenzoate 5-hydroxylase / 2-methoxy-6-polyprenylphenol 4-hydroxylase: A1Q1_02822.
3. 3,4-Dihydroxy-5-polyprenylbenzoate => 3-Methoxy-4-hydroxy-5-polyprenylbenzoate. 3,4-Dihydroxy-5-polyprenylbenzoate + S-Adenosyl-L-methionine <=> 3-Methoxy-4-hydroxy-5-polyprenylbenzoate + S-Adenosyl-L-homocysteine (R08771, EC 2.1.1.114). Catalysed by polyprenyldihydroxybenzoate methyltransferase / 3-demethylubiquinol 3-O-methyltransferase: A1Q1_00080.
4. 3-Methoxy-4-hydroxy-5-polyprenylbenzoate => 2-Polyprenyl-6-methoxyphenol. 3-Methoxy-4-hydroxy-5-polyprenylbenzoate <=> 2-Polyprenyl-6-methoxyphenol + CO2 (R08772, EC 4.1.1.130). Catalysed by 4-hydroxy-3-methoxy-5-polyprenylbenzoate decarboxylase: A1Q1_03454.
5. 2-Polyprenyl-6-methoxyphenol => 2-Methoxy-6-all-trans-polyprenyl-1,4-benzoquinol. 2-Polyprenyl-6-methoxyphenol + 2 Reduced [2Fe-2S] ferredoxin + Oxygen + 2 H+ <=> 2-Methoxy-6-all-trans-polyprenyl-1,4-benzoquinol + 2 Oxidized [2Fe-2S] ferredoxin + H2O (R13426, EC 1.14.15.46). Catalysed by 4-hydroxy-3-polyprenylbenzoate 5-hydroxylase / 2-methoxy-6-polyprenylphenol 4-hydroxylase: A1Q1_02822.
6. 2-Methoxy-6-all-trans-polyprenyl-1,4-benzoquinol => 5-Methoxy-2-methyl-3-(all-trans-polyprenyl)benzene-1,4-diol. S-Adenosyl-L-methionine + 2-Methoxy-6-all-trans-polyprenyl-1,4-benzoquinol <=> S-Adenosyl-L-homocysteine + 5-Methoxy-2-methyl-3-(all-trans-polyprenyl)benzene-1,4-diol (R09737, EC 2.1.1.201). Catalysed by 2-methoxy-6-polyprenyl-1,4-benzoquinol methylase: A1Q1_07197.
7. 5-Methoxy-2-methyl-3-(all-trans-polyprenyl)benzene-1,4-diol => 2-Polyprenyl-3-methyl-6-methoxy-1,4-benzoquinone. Reaction R13456. No gene is listed for this step.
8. 2-Polyprenyl-3-methyl-6-methoxy-1,4-benzoquinone => 2-Polyprenyl-3-methyl-5-hydroxy-6-methoxy-1,4-benzoquinone. 2-Polyprenyl-3-methyl-6-methoxy-1,4-benzoquinone + NADH + Oxygen <=> 2-Polyprenyl-3-methyl-5-hydroxy-6-methoxy-1,4-benzoquinone + NAD+ + H2O (R13408, EC 1.14.13.253). Catalysed by 3-demethoxyubiquinone 3-hydroxylase (NADH): A1Q1_00940.
9. 2-Polyprenyl-3-methyl-5-hydroxy-6-methoxy-1,4-benzoquinone => Ubiquinone. 2-Polyprenyl-3-methyl-5-hydroxy-6-methoxy-1,4-benzoquinone + S-Adenosyl-L-methionine <=> Ubiquinone + S-Adenosyl-L-homocysteine (R08781, EC 2.1.1.64). Catalysed by polyprenyldihydroxybenzoate methyltransferase / 3-demethylubiquinol 3-O-methyltransferase: A1Q1_00080.

## Adenine ribonucleotide biosynthesis, IMP => ADP,ATP (module M00049, complete in this genome)
1. IMP => N6-(1,2-Dicarboxyethyl)-AMP. GTP + IMP + L-Aspartate <=> GDP + Orthophosphate + N6-(1,2-Dicarboxyethyl)-AMP (R01135, EC 6.3.4.4). Catalysed by adenylosuccinate synthase: A1Q1_06941.
2. N6-(1,2-Dicarboxyethyl)-AMP => AMP. N6-(1,2-Dicarboxyethyl)-AMP <=> Fumarate + AMP (R01083, EC 4.3.2.2). Catalysed by adenylosuccinate lyase: A1Q1_00831.
3. AMP => ADP. ATP + AMP <=> 2 ADP (R00127, EC 2.7.4.3). Catalysed by adenylate kinase: A1Q1_00481; adenylate kinase: A1Q1_03816. Alternatively: Nucleoside triphosphate + AMP <=> NDP + ADP (R00333, EC 2.7.4.10). Catalysed by nucleoside-triphosphate--adenylate kinase: A1Q1_08117.
4. ADP => ATP. ATP + NDP <=> ADP + Nucleoside triphosphate (R00331, EC 2.7.4.6). Catalysed by nucleoside-diphosphate kinase: A1Q1_05912, A1Q1_07685.

## Pyrimidine ribonucleotide biosynthesis, UMP => UDP/UTP,CDP/CTP (module M00052, complete in this genome)
1. UMP <=> UDP. ATP + UMP <=> ADP + UDP (R00158, EC 2.7.4.14). Catalysed by UMP-CMP kinase: A1Q1_04436.
2. UDP <=> UTP. ATP + UDP <=> ADP + UTP (R00156, EC 2.7.4.6). Catalysed by nucleoside-diphosphate kinase: A1Q1_05912, A1Q1_07685.
3. UTP => CTP. ATP + UTP + Ammonia <=> ADP + Orthophosphate + CTP (R00571, EC 6.3.4.2). Catalysed by CTP synthase: A1Q1_02687. Alternatively: ATP + UTP + L-Glutamine + H2O <=> ADP + Orthophosphate + CTP + L-Glutamate (R00573, EC 6.3.4.2). Catalysed by CTP synthase: A1Q1_02687.
4. CTP <=> CDP. ATP + CDP <=> ADP + CTP (R00570, EC 2.7.4.6). Catalysed by nucleoside-diphosphate kinase: A1Q1_05912, A1Q1_07685.

## C1-unit interconversion, eukaryotes (module M00141, complete in this genome)
1. Tetrahydrofolate => 5,10-Methylenetetrahydrofolate. 5,10-Methylenetetrahydrofolate + Glycine + H2O <=> Tetrahydrofolate + L-Serine (R00945, EC 2.1.2.1). Catalysed by glycine hydroxymethyltransferase: A1Q1_05909.
2. 5,10-Methylenetetrahydrofolate <=> 5,10-Methenyltetrahydrofolate. 5,10-Methylenetetrahydrofolate + NADP+ <=> 5,10-Methenyltetrahydrofolate + NADPH (R01220, EC 1.5.1.5). Catalysed by methylenetetrahydrofolate dehydrogenase (NADP+) / methenyltetrahydrofolate cyclohydrolase / formyltetrahydrofolate synthetase: A1Q1_07904.
3. 5,10-Methenyltetrahydrofolate <=> 10-Formyltetrahydrofolate. 5,10-Methenyltetrahydrofolate + H2O <=> 10-Formyltetrahydrofolate + H+ (R01655, EC 3.5.4.9). Catalysed by methylenetetrahydrofolate dehydrogenase (NADP+) / methenyltetrahydrofolate cyclohydrolase / formyltetrahydrofolate synthetase: A1Q1_07904.
4. 10-Formyltetrahydrofolate => Tetrahydrofolate. Tetrahydrofolate + Formate + ATP <=> ADP + Orthophosphate + 10-Formyltetrahydrofolate (R00943, EC 6.3.4.3). Catalysed by methylenetetrahydrofolate dehydrogenase (NADP+) / methenyltetrahydrofolate cyclohydrolase / formyltetrahydrofolate synthetase: A1Q1_07904.

## Heme biosynthesis, plants and bacteria, glutamate => heme (module M00121, partly present)
1. L-Glutamate => L-Glutamyl-tRNA(Glu). tRNA(Glu) + L-Glutamate + ATP <=> L-Glutamyl-tRNA(Glu) + Diphosphate + AMP (R05578, EC 6.1.1.17). Catalysed by glutamyl-tRNA synthetase: A1Q1_00489, A1Q1_04505.
2. L-Glutamyl-tRNA(Glu) => (S)-4-Amino-5-oxopentanoate. Reaction R04109. No gene is listed for this step.
3. (S)-4-Amino-5-oxopentanoate => 5-Aminolevulinate. 5-Aminolevulinate <=> (S)-4-Amino-5-oxopentanoate (R02272, EC 5.4.3.8). Catalysed by glutamate-1-semialdehyde 2,1-aminomutase: A1Q1_01538.
4. 5-Aminolevulinate => Porphobilinogen. Reaction R00036 (A1Q1_06070), as in step 2 of module M00868.
5. Porphobilinogen => Hydroxymethylbilane. Reaction R00084 (A1Q1_03899, A1Q1_03900), as in step 3 of module M00868.
6. Hydroxymethylbilane => Uroporphyrinogen III. Reaction R03165 (A1Q1_01365), as in step 4 of module M00868.
7. Uroporphyrinogen III => Coproporphyrinogen III. Reaction R03197 (A1Q1_07354), as in step 5 of module M00868.
8. Coproporphyrinogen III => Protoporphyrinogen IX. Reaction R03220 (A1Q1_02033), as in step 6 of module M00868.
9. Protoporphyrinogen IX => Protoporphyrin. Reaction R03222 (A1Q1_01372), as in step 7 of module M00868.
10. Protoporphyrin => Heme. Reaction R00310 (A1Q1_00872), as in step 8 of module M00868.

## Heme biosynthesis, bacteria, glutamyl-tRNA => coproporphyrin III => heme (module M00926, partly present)
1. L-Glutamyl-tRNA(Glu) => (S)-4-Amino-5-oxopentanoate. Reaction R04109. No gene is listed for this step.
2. (S)-4-Amino-5-oxopentanoate => 5-Aminolevulinate. Reaction R02272 (A1Q1_01538), as in step 3 of module M00121.
3. 5-Aminolevulinate => Porphobilinogen. Reaction R00036 (A1Q1_06070), as in step 2 of module M00868.
4. Porphobilinogen => Hydroxymethylbilane. Reaction R00084 (A1Q1_03899, A1Q1_03900), as in step 3 of module M00868.
5. Hydroxymethylbilane => Uroporphyrinogen III. Reaction R03165 (A1Q1_01365), as in step 4 of module M00868.
6. Uroporphyrinogen III => Coproporphyrinogen III. Reaction R03197 (A1Q1_07354), as in step 5 of module M00868.
7. Coproporphyrinogen III => Coproporphyrin III. Coproporphyrinogen III + 3 Oxygen <=> Coproporphyrin III + 3 Hydrogen peroxide (R04178, EC 1.3.3.15). Catalysed by protoporphyrinogen/coproporphyrinogen III oxidase: A1Q1_01372.
8. Coproporphyrin III => Fe-coproporphyrin III. Fe-coproporphyrin III + 2 H+ <=> Coproporphyrin III + Fe2+ (R11329, EC 4.99.1.9). Catalysed by protoporphyrin/coproporphyrin ferrochelatase: A1Q1_00872.
9. Fe-coproporphyrin III => Heme. Reaction R11522. No gene is listed for this step.

## NAD biosynthesis, tryptophan => quinolinate => NAD (module M00912, partly present)
1. L-Tryptophan => L-Formylkynurenine. L-Tryptophan + Oxygen <=> L-Formylkynurenine (R00678, EC 1.13.11.52). Catalysed by indoleamine 2,3-dioxygenase: A1Q1_00029, A1Q1_00097.
2. L-Formylkynurenine => L-Kynurenine. Reaction R01959. No gene is listed for this step.
3. L-Kynurenine => 3-Hydroxy-L-kynurenine. L-Kynurenine + Oxygen + NADPH + H+ <=> 3-Hydroxy-L-kynurenine + NADP+ + H2O (R01960, EC 1.14.13.9). Catalysed by kynurenine 3-monooxygenase: A1Q1_07345.
4. 3-Hydroxy-L-kynurenine => 3-Hydroxyanthranilate. 3-Hydroxy-L-kynurenine + H2O <=> 3-Hydroxyanthranilate + L-Alanine (R02668, EC 3.7.1.3). Catalysed by kynureninase: A1Q1_03898.
5. 3-Hydroxyanthranilate => 2-Amino-3-carboxymuconate semialdehyde. 3-Hydroxyanthranilate + Oxygen <=> 2-Amino-3-carboxymuconate semialdehyde (R02665, EC 1.13.11.6). Catalysed by 3-hydroxyanthranilate 3,4-dioxygenase: A1Q1_00077.
6. 2-Amino-3-carboxymuconate semialdehyde => Quinolinate. Quinolinate + H2O <=> 2-Amino-3-carboxymuconate semialdehyde (R04293). Non-enzymatic.
7. Quinolinate => Nicotinate D-ribonucleotide. Nicotinate D-ribonucleotide + Diphosphate + CO2 <=> Quinolinate + 5-Phospho-alpha-D-ribose 1-diphosphate (R03348, EC 2.4.2.19). Catalysed by nicotinate-nucleotide pyrophosphorylase (carboxylating): A1Q1_01874.
8. Nicotinate D-ribonucleotide => Deamino-NAD+. ATP + Nicotinate D-ribonucleotide <=> Diphosphate + Deamino-NAD+ (R03005, EC 2.7.7.1, 2.7.7.18). Catalysed by nicotinamide mononucleotide adenylyltransferase: A1Q1_04430.
9. Deamino-NAD+ => NAD+. ATP + Deamino-NAD+ + L-Glutamine + H2O <=> AMP + Diphosphate + NAD+ + L-Glutamate (R00257, EC 6.3.5.1). Catalysed by NAD+ synthase (glutamine-hydrolysing): A1Q1_04714.

## De novo pyrimidine biosynthesis, glutamine (+ PRPP) => UMP (module M00051, partly present)
1. L-Glutamine => Carbamoyl phosphate. 2 ATP + L-Glutamine + HCO3- + H2O <=> 2 ADP + Orthophosphate + L-Glutamate + Carbamoyl phosphate (R00575, EC 6.3.5.5). Catalysed by carbamoyl-phosphate synthase large subunit: A1Q1_01536; carbamoyl-phosphate synthase small subunit: A1Q1_03687.
2. Carbamoyl phosphate => N-Carbamoyl-L-aspartate. Reaction R01397. No gene is listed for this step.
3. N-Carbamoyl-L-aspartate => (S)-Dihydroorotate. (S)-Dihydroorotate + H2O <=> N-Carbamoyl-L-aspartate (R01993, EC 3.5.2.3). Catalysed by dihydroorotase: A1Q1_02998.
4. (S)-Dihydroorotate => Orotate. (S)-Dihydroorotate + Fumarate <=> Orotate + Succinate (R01867, EC 1.3.98.1). Catalysed by dihydroorotate dehydrogenase (fumarate): A1Q1_07191. Alternatively: (S)-Dihydroorotate + Quinone <=> Orotate + Hydroquinone (R01868, EC 1.3.5.2). Catalysed by dihydroorotate dehydrogenase: A1Q1_07911.
5. Orotate + 5-Phospho-alpha-D-ribose 1-diphosphate => Orotidine 5'-phosphate. Orotidine 5'-phosphate + Diphosphate <=> Orotate + 5-Phospho-alpha-D-ribose 1-diphosphate (R01870, EC 2.4.2.10). Catalysed by orotate phosphoribosyltransferase: A1Q1_01336.
6. Orotidine 5'-phosphate => UMP. Orotidine 5'-phosphate <=> UMP + CO2 (R00965, EC 4.1.1.23). Catalysed by orotidine-5'-phosphate decarboxylase: A1Q1_00953.

## Siroheme biosynthesis, glutamyl-tRNA => siroheme (module M00846, partly present)
1. L-Glutamyl-tRNA(Glu) => (S)-4-Amino-5-oxopentanoate. Reaction R04109. No gene is listed for this step.
2. (S)-4-Amino-5-oxopentanoate => 5-Aminolevulinate. Reaction R02272 (A1Q1_01538), as in step 3 of module M00121.
3. 5-Aminolevulinate => Porphobilinogen. Reaction R00036 (A1Q1_06070), as in step 2 of module M00868.
4. Porphobilinogen => Hydroxymethylbilane. Reaction R00084 (A1Q1_03899, A1Q1_03900), as in step 3 of module M00868.
5. Hydroxymethylbilane => Uroporphyrinogen III. Reaction R03165 (A1Q1_01365), as in step 4 of module M00868.
6. Uroporphyrinogen III => Precorrin 2. Reaction R03194. No gene is listed for this step.
7. Precorrin 2 => Sirohydrochlorin. Precorrin 2 + NAD+ <=> Sirohydrochlorin + NADH + H+ (R03947, EC 1.3.1.76). Catalysed by precorrin-2 dehydrogenase / sirohydrochlorin ferrochelatase: A1Q1_04432.
8. Sirohydrochlorin => Siroheme. Siroheme + 2 H+ <=> Fe2+ + Sirohydrochlorin (R02864, EC 4.99.1.4). Catalysed by precorrin-2 dehydrogenase / sirohydrochlorin ferrochelatase: A1Q1_04432.

## Riboflavin biosynthesis, fungi, GTP => riboflavin/FMN/FAD (module M00911, partly present)
1. GTP => 2,5-Diamino-6-(5-phospho-D-ribosylamino)pyrimidin-4(3H)-one. GTP + 4 H2O <=> Formate + 2,5-Diamino-6-(5-phospho-D-ribosylamino)pyrimidin-4(3H)-one + 2 Orthophosphate (R00425, EC 3.5.4.25). Catalysed by GTP cyclohydrolase II: A1Q1_04978.
2. 2,5-Diamino-6-(5-phospho-D-ribosylamino)pyrimidin-4(3H)-one => 2,5-Diamino-6-(5-phospho-D-ribitylamino)pyrimidin-4(3H)-one. 2,5-Diamino-6-(5-phospho-D-ribosylamino)pyrimidin-4(3H)-one + NADH + H+ <=> 2,5-Diamino-6-(5-phospho-D-ribitylamino)pyrimidin-4(3H)-one + NAD+ (R09375, EC 1.1.1.302). Catalysed by 2,5-diamino-6-(ribosylamino)-4(3H)-pyrimidinone 5'-phosphate reductase: A1Q1_03209. Alternatively: 2,5-Diamino-6-(5-phospho-D-ribosylamino)pyrimidin-4(3H)-one + NADPH + H+ <=> 2,5-Diamino-6-(5-phospho-D-ribitylamino)pyrimidin-4(3H)-one + NADP+ (R09376, EC 1.1.1.302). Catalysed by 2,5-diamino-6-(ribosylamino)-4(3H)-pyrimidinone 5'-phosphate reductase: A1Q1_03209.
3. 2,5-Diamino-6-(5-phospho-D-ribitylamino)pyrimidin-4(3H)-one => 5-Amino-6-(5'-phospho-D-ribitylamino)uracil. Reaction R09377. No gene is listed for this step.
4. 5-Amino-6-(5'-phospho-D-ribitylamino)uracil => 5-Amino-6-(1-D-ribitylamino)uracil. Reaction R07280. No gene is listed for this step.
5. New starting compound: D-Ribulose 5-phosphate => L-3,4-Dihydroxybutan-2-one 4-phosphate. Reaction R07281. No gene is listed for this step.
6. 5-Amino-6-(1-D-ribitylamino)uracil + L-3,4-Dihydroxybutan-2-one 4-phosphate => 6,7-Dimethyl-8-(D-ribityl)lumazine. 5-Amino-6-(1-D-ribitylamino)uracil + L-3,4-Dihydroxybutan-2-one 4-phosphate <=> 6,7-Dimethyl-8-(D-ribityl)lumazine + 2 H2O + Orthophosphate (R04457, EC 2.5.1.78). Catalysed by 6,7-dimethyl-8-ribityllumazine synthase: A1Q1_04629.
7. 6,7-Dimethyl-8-(D-ribityl)lumazine => Riboflavin. Reaction R00066. No gene is listed for this step.
8. Riboflavin => FMN. ATP + Riboflavin <=> ADP + FMN (R00549, EC 2.7.1.26). Catalysed by riboflavin kinase: A1Q1_06048.
9. FMN => FAD. Reaction R00161. No gene is listed for this step.

## Ascorbate biosynthesis, animals, glucose-1P => ascorbate (module M00129, partly present)
1. D-Glucose 1-phosphate => UDP-glucose. UTP + D-Glucose 1-phosphate <=> Diphosphate + UDP-glucose (R00289, EC 2.7.7.9). Catalysed by UTP--glucose-1-phosphate uridylyltransferase: A1Q1_07213.
2. UDP-glucose => UDP-glucuronate. UDP-glucose + H2O + 2 NAD+ <=> UDP-glucuronate + 2 NADH + 2 H+ (R00286, EC 1.1.1.22). Catalysed by UDPglucose 6-dehydrogenase: A1Q1_02671.
3. UDP-glucuronate => beta-D-Glucuronoside. Reaction R01383. No gene is listed for this step.
4. beta-D-Glucuronoside => D-Glucuronate. Reaction R01478. No gene is listed for this step.
5. D-Glucuronate => L-Gulonate. L-Gulonate + NADP+ <=> D-Glucuronate + NADPH + H+ (R01481, EC 1.1.1.2). Catalysed by alcohol dehydrogenase (NADP+): A1Q1_00885, A1Q1_01031, A1Q1_01800, A1Q1_02115, A1Q1_03363.
6. L-Gulonate => L-Gulono-1,4-lactone. Reaction R02933. No gene is listed for this step.
7. L-Gulono-1,4-lactone => Ascorbate. L-Gulono-1,4-lactone + Oxygen <=> L-xylo-Hexulonolactone + Hydrogen peroxide (R03184, EC 1.1.3.8). Catalysed by L-gulonolactone oxidase: A1Q1_02359. Then: Ascorbate <=> L-xylo-Hexulonolactone (R00647). Non-enzymatic. Alternatively: L-Gulono-1,4-lactone + Oxygen <=> Ascorbate + Hydrogen peroxide (R10053, EC 1.1.3.8). Catalysed by L-gulonolactone oxidase: A1Q1_02359.

## Coenzyme A biosynthesis, pantothenate => CoA (module M00120, partly present)
1. Pantothenate => D-4'-Phosphopantothenate. ATP + Pantothenate <=> ADP + D-4'-Phosphopantothenate (R03018, EC 2.7.1.33). Catalysed by type II pantothenate kinase: A1Q1_01029.
2. D-4'-Phosphopantothenate => (R)-4'-Phosphopantothenoyl-L-cysteine. ATP + D-4'-Phosphopantothenate + L-Cysteine <=> AMP + Diphosphate + (R)-4'-Phosphopantothenoyl-L-cysteine (R04230, EC 6.3.2.51). Catalysed by phosphopantothenate---cysteine ligase (ATP): A1Q1_04608.
3. (R)-4'-Phosphopantothenoyl-L-cysteine => Pantetheine 4'-phosphate. (R)-4'-Phosphopantothenoyl-L-cysteine <=> Pantetheine 4'-phosphate + CO2 (R03269, EC 4.1.1.36). Catalysed by phosphopantothenoylcysteine decarboxylase: A1Q1_02879.
4. Pantetheine 4'-phosphate => Dephospho-CoA. ATP + Pantetheine 4'-phosphate <=> Diphosphate + Dephospho-CoA (R03035, EC 2.7.7.3). Catalysed by pantetheine-phosphate adenylyltransferase: A1Q1_00840.
5. Dephospho-CoA => CoA. Reaction R00130. No gene is listed for this step.

## Pantothenate biosynthesis, valine/L-aspartate => pantothenate (module M00119, partly present)
1. L-Valine <=> 3-Methyl-2-oxobutanoic acid. L-Valine + 2-Oxoglutarate <=> 3-Methyl-2-oxobutanoic acid + L-Glutamate (R01214, EC 2.6.1.42). Catalysed by branched-chain amino acid aminotransferase: A1Q1_03407, A1Q1_05690.
2. 3-Methyl-2-oxobutanoic acid => 2-Dehydropantoate. Reaction R01226. No gene is listed for this step.
3. 2-Dehydropantoate => (R)-Pantoate. (R)-Pantoate + NADP+ <=> 2-Dehydropantoate + NADPH + H+ (R02472, EC 1.1.1.169). Catalysed by 2-dehydropantoate 2-reductase: A1Q1_07030, A1Q1_08291.
4. New starting compound: L-Aspartate => beta-Alanine. Reaction R00489. No gene is listed for this step.
5. (R)-Pantoate + beta-Alanine => Pantothenate. ATP + (R)-Pantoate + beta-Alanine <=> AMP + Diphosphate + Pantothenate (R02473, EC 6.3.2.1). Catalysed by pantoate--beta-alanine ligase: A1Q1_07721.

## Glutathione biosynthesis, glutamate => glutathione (module M00118, partly present)
1. L-Glutamate => gamma-L-Glutamyl-L-cysteine. ATP + L-Glutamate + L-Cysteine <=> ADP + Orthophosphate + gamma-L-Glutamyl-L-cysteine (R00894, EC 6.3.2.2). Catalysed by glutamate---cysteine ligase catalytic subunit: A1Q1_00143.
2. gamma-L-Glutamyl-L-cysteine => Glutathione. ATP + gamma-L-Glutamyl-L-cysteine + Glycine <=> ADP + Orthophosphate + Glutathione (R00497, EC 6.3.2.3). Catalysed by glutathione synthase: A1Q1_06556.

## Lipoic acid biosynthesis, plants and bacteria, octanoyl-ACP => dihydrolipoyl-E2/H (module M00881, partly present)
1. Octanoyl-[acp] => [Lipoyl-carrier protein E2]-N6-octanoyl-L-lysine. Reaction R12427. No gene is listed for this step.
2. [Lipoyl-carrier protein E2]-N6-octanoyl-L-lysine => Enzyme N6-(dihydrolipoyl)lysine. [Lipoyl-carrier protein E2]-N6-octanoyl-L-lysine + [Fe-S] cluster scaffold protein carrying a [4Fe-4S]2+ cluster + 2 S-Adenosyl-L-methionine + 2 Reduced [2Fe-2S] ferredoxin + 8 H+ <=> Enzyme N6-(dihydrolipoyl)lysine + [Fe-S] cluster scaffold protein + 2 Hydrogen sulfide + 4 Fe2+ + 2 L-Methionine + 2 5'-Deoxyadenosine + 2 Oxidized [2Fe-2S] ferredoxin (R12423, EC 2.8.1.8). Catalysed by lipoyl synthase: A1Q1_00586.
3. From the substrate of step 1: Octanoyl-[acp] => [Glycine cleavage system H]-N6-octanoyl-L-lysine. Reaction R12428. No gene is listed for this step.
4. [Glycine cleavage system H]-N6-octanoyl-L-lysine => Dihydrolipoylprotein. [Glycine cleavage system H]-N6-octanoyl-L-lysine + [Fe-S] cluster scaffold protein carrying a [4Fe-4S]2+ cluster + 2 S-Adenosyl-L-methionine + 2 Reduced [2Fe-2S] ferredoxin + 8 H+ <=> Dihydrolipoylprotein + [Fe-S] cluster scaffold protein + 2 Hydrogen sulfide + 4 Fe2+ + 2 L-Methionine + 2 5'-Deoxyadenosine + 2 Oxidized [2Fe-2S] ferredoxin (R12424, EC 2.8.1.8). Catalysed by lipoyl synthase: A1Q1_00586.

## Further reactions
4-Amino-2-methyl-5-(phosphooxymethyl)pyrimidine => 4-Amino-5-hydroxymethyl-2-methylpyrimidine diphosphate. ATP + 4-Amino-2-methyl-5-(phosphooxymethyl)pyrimidine <=> ADP + 4-Amino-5-hydroxymethyl-2-methylpyrimidine diphosphate (R04509, EC 2.7.4.7). Catalysed by hydroxymethylpyrimidine/phosphomethylpyrimidine kinase / thiaminase: A1Q1_01213.
5-Methoxy-2-methyl-3-(all-trans-polyprenyl)benzene-1,4-diol => 3-Demethylubiquinol. 5-Methoxy-2-methyl-3-(all-trans-polyprenyl)benzene-1,4-diol + Reduced acceptor + Oxygen <=> 3-Demethylubiquinol + Acceptor + H2O (R12067, EC 1.14.99.60). Catalysed by 3-demethoxyubiquinol 3-hydroxylase: A1Q1_00940.
D-Fructose 6-phosphate => D-Mannose 6-phosphate. D-Mannose 6-phosphate <=> D-Fructose 6-phosphate (R00772, EC 5.3.1.8). Catalysed by mannose-6-phosphate isomerase: A1Q1_00583.
D-Mannose 6-phosphate <=> D-Mannose 1-phosphate (R01818, EC 5.4.2.8). Catalysed by phosphomannomutase: A1Q1_03039.
D-Mannose 1-phosphate => GDP-mannose. GTP + D-Mannose 1-phosphate <=> Diphosphate + GDP-mannose (R00885, EC 2.7.7.13). Catalysed by mannose-1-phosphate guanylyltransferase: A1Q1_01429, A1Q1_02767.
7,8-Dihydroneopterin => 6-(Hydroxymethyl)-7,8-dihydropterin. 7,8-Dihydroneopterin <=> Glycolaldehyde + 6-(Hydroxymethyl)-7,8-dihydropterin (R03504, EC 4.1.2.25). Catalysed by dihydroneopterin aldolase / 2-amino-4-hydroxy-6-hydroxymethyldihydropteridine diphosphokinase / dihydropteroate synthase: A1Q1_04530.
6-(Hydroxymethyl)-7,8-dihydropterin => Dihydropteroate. 6-(Hydroxymethyl)-7,8-dihydropterin + 4-Aminobenzoate <=> Dihydropteroate + H2O (R03066, EC 2.5.1.15). Catalysed by dihydroneopterin aldolase / 2-amino-4-hydroxy-6-hydroxymethyldihydropteridine diphosphokinase / dihydropteroate synthase: A1Q1_04530.
6-Hydroxymethyl-7,8-dihydropterin diphosphate => Dihydropteroate. 6-Hydroxymethyl-7,8-dihydropterin diphosphate + 4-Aminobenzoate <=> Diphosphate + Dihydropteroate (R03067, EC 2.5.1.15). Catalysed by dihydroneopterin aldolase / 2-amino-4-hydroxy-6-hydroxymethyldihydropteridine diphosphokinase / dihydropteroate synthase: A1Q1_04530.
Dihydropteroate => Dihydrofolate. ATP + Dihydropteroate + L-Glutamate <=> ADP + Orthophosphate + Dihydrofolate (R02237, EC 6.3.2.17). Catalysed by folylpolyglutamate synthase: A1Q1_02488.
Dihydrofolate <=> Tetrahydrofolate. Tetrahydrofolate + NAD+ <=> Dihydrofolate + NADH + H+ (R00936, EC 1.5.1.3). Catalysed by dihydrofolate reductase: A1Q1_00857.
Dihydrofolate <=> Tetrahydrofolate. Tetrahydrofolate + NADP+ <=> Dihydrofolate + NADPH + H+ (R00939, EC 1.5.1.3). Catalysed by dihydrofolate reductase: A1Q1_00857.
2-Oxo-3-hydroxy-4-phosphobutanoate <=> O-Phospho-4-hydroxy-L-threonine. O-Phospho-4-hydroxy-L-threonine + 2-Oxoglutarate <=> 2-Oxo-3-hydroxy-4-phosphobutanoate + L-Glutamate (R05085, EC 2.6.1.52). Catalysed by phosphoserine aminotransferase: A1Q1_04920.
Pyridoxine phosphate => Pyridoxal phosphate. Pyridoxine phosphate + Oxygen <=> Hydrogen peroxide + Pyridoxal phosphate (R00278, EC 1.4.3.5). Catalysed by pyridoxamine 5'-phosphate oxidase: A1Q1_05749, A1Q1_06110, A1Q1_08206.
Thiamine => Thiamin diphosphate. ATP + Thiamine <=> AMP + Thiamin diphosphate (R00619, EC 2.7.6.2). Catalysed by thiamine pyrophosphokinase: A1Q1_06981.
3-Aminopropanal => beta-Alanine. 3-Aminopropanal + NAD+ + H2O <=> beta-Alanine + NADH + H+ (R00904, EC 1.2.1.3). Catalysed by aldehyde dehydrogenase (NAD+): A1Q1_00150, A1Q1_02261, A1Q1_02790, A1Q1_04064, A1Q1_04200, A1Q1_04835, A1Q1_05461.
D-Ribose 5-phosphate + D-Glyceraldehyde 3-phosphate + L-Glutamine => Pyridoxal phosphate. D-Ribose 5-phosphate + D-Glyceraldehyde 3-phosphate + L-Glutamine <=> Pyridoxal phosphate + L-Glutamate + 3 H2O + Orthophosphate (R10089, EC 4.3.3.6). Catalysed by pyridoxal 5'-phosphate synthase pdxS subunit: A1Q1_05006; pyridoxal 5'-phosphate synthase pdxT subunit: A1Q1_00352.
Chorismate => 4-Amino-4-deoxychorismate. Chorismate + L-Glutamine <=> 4-Amino-4-deoxychorismate + L-Glutamate (R01716, EC 2.6.1.85). Catalysed by para-aminobenzoate synthetase: A1Q1_05694.
Phylloquinone => Phylloquinol. Phylloquinone + NADH + H+ <=> Phylloquinol + NAD+ (R03816, EC 1.6.5.2). Catalysed by NAD(P)H dehydrogenase (quinone): A1Q1_08001.
Heme O => Heme A. Heme O + H2O + 2 Acceptor <=> Heme A + 2 Reduced acceptor (R07412, EC 1.17.99.9). Catalysed by heme a synthase: A1Q1_07499.
Menaquinone => Menaquinol. Menaquinone + H+ + NADH <=> Menaquinol + NAD+ (R02964, EC 1.6.5.2). Catalysed by NAD(P)H dehydrogenase (quinone): A1Q1_08001.
6-Hydroxymethyl-7,8-dihydropterin diphosphate => N-[(7,8-Dihydropterin-6-yl)methyl]-4-(beta-D-ribofuranosyl)aniline 5'-phosphate. 6-Hydroxymethyl-7,8-dihydropterin diphosphate + 4-(beta-D-Ribofuranosyl)aniline 5'-phosphate <=> N-[(7,8-Dihydropterin-6-yl)methyl]-4-(beta-D-ribofuranosyl)aniline 5'-phosphate + Diphosphate (R10339, EC 2.5.1.105). Catalysed by 7,8-dihydropterin-6-yl-methyl-4-(beta-D-ribofuranosyl)aminobenzene 5'-phosphate synthase: A1Q1_02638.
Dihydrofolate <=> Folate. Dihydrofolate + NAD+ <=> Folate + NADH + H+ (R02235, EC 1.5.1.3). Catalysed by dihydrofolate reductase: A1Q1_00857.
Folate => Tetrahydrofolate. Tetrahydrofolate + 2 NAD+ <=> Folate + 2 NADH + 2 H+ (R00937, EC 1.5.1.3). Catalysed by dihydrofolate reductase: A1Q1_00857.
Tetrahydrofolate <=> THF-L-glutamate. ATP + Tetrahydrofolate + L-Glutamate <=> ADP + Orthophosphate + THF-L-glutamate (R00942, EC 6.3.2.17). Catalysed by folylpolyglutamate synthase: A1Q1_02488.
Folate => Tetrahydrofolate. Tetrahydrofolate + 2 NADP+ <=> Folate + 2 NADPH + 2 H+ (R00940, EC 1.5.1.3). Catalysed by dihydrofolate reductase: A1Q1_00857.
Dihydrofolate <=> Folate. Dihydrofolate + NADP+ <=> Folate + NADPH + H+ (R02236, EC 1.5.1.3). Catalysed by dihydrofolate reductase: A1Q1_00857.
Thiamine => 5-(2-Hydroxyethyl)-4-methylthiazole + 4-Amino-5-hydroxymethyl-2-methylpyrimidine. Thiamine + H2O <=> 4-Amino-5-hydroxymethyl-2-methylpyrimidine + 5-(2-Hydroxyethyl)-4-methylthiazole + H+ (R02133, EC 3.5.99.2). Catalysed by hydroxymethylpyrimidine/phosphomethylpyrimidine kinase / thiaminase: A1Q1_01213.
4-Amino-5-hydroxymethyl-2-methylpyrimidine => 4-Amino-2-methyl-5-(phosphooxymethyl)pyrimidine. ATP + 4-Amino-5-hydroxymethyl-2-methylpyrimidine <=> ADP + 4-Amino-2-methyl-5-(phosphooxymethyl)pyrimidine (R03471, EC 2.7.1.49). Catalysed by hydroxymethylpyrimidine/phosphomethylpyrimidine kinase / thiaminase: A1Q1_01213.
Enzyme N6-(dihydrolipoyl)lysine <=> Enzyme N6-(lipoyl)lysine. Enzyme N6-(dihydrolipoyl)lysine + NAD+ <=> Enzyme N6-(lipoyl)lysine + NADH + H+ (R07618, EC 1.8.1.4). Catalysed by dihydrolipoyl dehydrogenase: A1Q1_08097.
Pyridoxal <=> Pyridoxal phosphate. Pyridoxal phosphate + H2O <=> Pyridoxal + Orthophosphate (R00173, EC 3.1.3.74). Catalysed by pyridoxal phosphate phosphatase PHOSPHO2: A1Q1_02576.
Pyridoxal <=> Pyridoxal phosphate. ATP + Pyridoxal <=> ADP + Pyridoxal phosphate (R00174, EC 2.7.1.35). Catalysed by pyridoxine kinase: A1Q1_06071.
L-Methionine => S-Adenosyl-L-methionine. Orthophosphate + Diphosphate + S-Adenosyl-L-methionine <=> ATP + L-Methionine + H2O (R00177, EC 2.5.1.6). Catalysed by S-adenosylmethionine synthetase: A1Q1_02080, A1Q1_07980.
Nicotinate => Nicotinate D-ribonucleotide. Nicotinate D-ribonucleotide + Diphosphate + ADP + Orthophosphate <=> Nicotinate + 5-Phospho-alpha-D-ribose 1-diphosphate + ATP + H2O + H+ (R01724, EC 6.3.4.21). Catalysed by nicotinate phosphoribosyltransferase: A1Q1_01793.
Pyridoxine <=> Pyridoxine phosphate. ATP + Pyridoxine <=> ADP + Pyridoxine phosphate (R01909, EC 2.7.1.35). Catalysed by pyridoxine kinase: A1Q1_06071.
Pyridoxine <=> Pyridoxine phosphate. Pyridoxine + Orthophosphate <=> Pyridoxine phosphate + H2O (R01911, EC 3.1.3.74). Catalysed by pyridoxal phosphate phosphatase PHOSPHO2: A1Q1_02576.
L-Cysteine => [Enzyme]-S-sulfanylcysteine. [Enzyme]-cysteine + L-Cysteine <=> [Enzyme]-S-sulfanylcysteine + L-Alanine (R07460, EC 2.8.1.7). Catalysed by cysteine desulfurase: A1Q1_01453.
Octanoic acid => [Lipoyl-carrier protein E2]-N6-octanoyl-L-lysine. ATP + Octanoic acid + Lipoyl-carrier protein E2 <=> [Lipoyl-carrier protein E2]-N6-octanoyl-L-lysine + AMP + Diphosphate (R12429, EC 6.3.1.20). Catalysed by lipoate---protein ligase: A1Q1_07907.
7,8-Dihydrobiopterin => Tetrahydrobiopterin. Tetrahydrobiopterin + NADP+ <=> 7,8-Dihydrobiopterin + NADPH + H+ (R11765, EC 1.5.1.3). Catalysed by dihydrofolate reductase: A1Q1_00857.
THF-polyglutamate <=> THF-polyglutamate. ATP + THF-polyglutamate(n) + L-Glutamate <=> ADP + Orthophosphate + THF-polyglutamate(n+1) (R04241, EC 6.3.2.17). Catalysed by folylpolyglutamate synthase: A1Q1_02488.

## Modules complete in this genome
Ubiquinone biosynthesis, eukaryotes, 4-hydroxybenzoate + polyprenyl-PP => ubiquinone (M00128)
Adenine ribonucleotide biosynthesis, IMP => ADP,ATP (M00049)
Pyrimidine ribonucleotide biosynthesis, UMP => UDP/UTP,CDP/CTP (M00052)
C1-unit interconversion, eukaryotes (M00141)
Heme biosynthesis, animals and fungi, glycine => heme (M00868)
Pyridoxal phosphate biosynthesis, R5P + glyceraldehyde-3P + glutamine => pyridoxal-P (M00916)
